KBase model GCF_000242895.2: Nitrogen metabolism
Organism: Bacillus sp. 1NLA3E
6 reactions and 10 genes.
The model file names no subsystems; reactions are grouped by the subsystem or pathway that their identifiers have in BiGG, VMH, KEGG or MetaCyc, so a group may be only a fragment of its pathway.

reaction | equation | compartment | EC | gene rule | PMID
rxn00102_c0: carbonate hydro-lyase (carbon-dioxide-forming) | H+ + H2CO3 <-> H2O + CO2 | cytosol | 4.2.1.1 | B1NLA3E_RS18445 | -
rxn03990_c0: nitric oxide, NAD(P)H2:oxygen oxidoreductase | NADH + 2 O2 + 2 NO <-> NAD + H+ + 2 Nitrate | cytosol | 1.14.12.17 | B1NLA3E_RS10605 | -
rxn03991_c0: nitric oxide, NADPH2:oxygen oxidoreductase | NADPH + 2 O2 + 2 NO <-> NADP + H+ + 2 Nitrate | cytosol | 1.14.12.17 | B1NLA3E_RS10605 | -
rxn03978_c0: ammonia:ferricytochrome-c oxidoreductase | 2 H2O + NH3 + 6 Cytochrome c3+ <-> 8 H+ + Nitrite + 6 Cytochrome c2+ | cytosol | 1.7.2.2 | B1NLA3E_RS18300 | -
rxn00568_c0: ammonium-hydroxide:NADP+ oxidoreductase | 3 NADH + 5 H+ + Nitrite -> 2 H2O + 3 NAD + NH3 | cytosol | 1.6.6.-, 1.7.1.15, 1.7.1.4 | B1NLA3E_RS10745 and B1NLA3E_RS13830 and B1NLA3E_RS13820 and B1NLA3E_RS13835 and B1NLA3E_RS10740 and B1NLA3E_RS13815 and B1NLA3E_RS03990 | -
rxn00569_c0: Nitrite reductase (NAD(P)H) | 3 NADPH + 5 H+ + Nitrite -> 2 H2O + 3 NADP + NH3 | cytosol | 1.7.1.4 | (B1NLA3E_RS13820 and B1NLA3E_RS10740 and B1NLA3E_RS13830) or (B1NLA3E_RS13835 and B1NLA3E_RS10745) | -

Genes: B1NLA3E_RS10745, B1NLA3E_RS13830, B1NLA3E_RS13820, B1NLA3E_RS13835, B1NLA3E_RS10740, B1NLA3E_RS13815, B1NLA3E_RS03990, B1NLA3E_RS18445, B1NLA3E_RS10605, B1NLA3E_RS18300